One subsystem of 2420310.3 (emmamglass/PATHGENN), a genome-scale metabolic model of Streptococcus sp. FDAARGOS_522: 6 reactions and 4 genes.
The model file names no subsystems; reactions are grouped by the subsystem or pathway that their identifiers have in BiGG, VMH, KEGG or MetaCyc, so a group may be only a fragment of its pathway.
Gene identifiers with a prefix, such as mgro:FZ046_17935, appear to be sequence matches in KEGG and can belong to other species.

1. (S,S)-Butane-2,3-diol:NAD+ oxidoreductase, EC 1.1.1.76
   (S,S)-2,3-Butanediol + NAD ⇌ NADH + H+ + ACTN  (cytosol)
   Genes: mgro:FZ046_17935 or sag:SAG0523

2. Acetoin:NAD+ oxidoreductase, EC 1.1.1.-, 1.1.1.304, 1.1.1.5
   ACTN + NAD ⇌ DTYL + NADH + H+  (cytosol)
   Genes: mgro:FZ046_17935 or sag:SAG0523

3. (R)-Acetoin:NAD+ oxidoreductase, EC 1.1.1.303
   (-)-acetoin + NAD ⇌ NADH + H+ + DTYL  (cytosol)
   Genes: mgro:FZ046_17935 or sag:SAG0523

4. (R,R)-Butane-2,3-diol:NAD+ oxidoreductase, EC 1.1.1.4
   BDOH + NAD ⇌ NADH + H+ + ACTN  (cytosol)
   Genes: mgro:FZ046_17935 or sag:SAG0523

5. (S)-2-Hydroxy-2-Methyl-3-Oxobutanoate Carboxy-Lyase, EC 4.1.1.5
   (2S)-2-hydroxy-2-methyl-3-oxobutanoate + H+ → CO2 + (-)-acetoin  (cytosol)
   Genes: sagm:BSA_12700

6. butanal dehydrogenase, EC 1.2.1.10, 1.2.1.57, 1.2.1.87
   Butanal + NAD + CoA ⇌ NADH + H+ + Butyryl-CoA  (cytosol)
   Genes: sag:SAG0053

Subsystem: Butanoate metabolism